1496.2355.PATRIC.KEGGprot.bhi (csbl/cdifficile_diet_interactions): Lipopolysaccharide biosynthesis
Organism: an organism or community that the file does not name
4 reactions and 4 genes.
The model file names no subsystems; reactions are grouped by the subsystem or pathway that their identifiers have in BiGG, VMH, KEGG or MetaCyc, so a group may be only a fragment of its pathway.
Identifiers like bacc:BRDCF_p905 are KEGG genes, often of other species, which seem to stand in for this genome's matching genes.

1. Udp-2,3-Bis(3-Hydroxytetradecanoyl)Glucosamine:2,3-Bis-(3-Hydroxytetradecanoyl)-Alpha-D-Glucosaminyl-1-Phosphate 2,3-Bis(3-Hydroxytetradecanoyl)-Glucosaminyltransferase, EC 2.4.1.182
   UDP-2,3-bis(3-hydroxytetradecanoyl)glucosamine + Lipid X <=> Lipid A disaccharide + UDP  (cytosol)
   Genes: bacc:BRDCF_p905

2. 3-Deoxy-Manno-Octulosonate-8-Phosphatase, EC 3.1.3.45
   3-Deoxy-D-manno-octulosonate8-phosphate + H2O => Phosphate + KDO  (cytosol)
   Genes: era:ERE_05920

3. CTP:3-deoxy-D-manno-octulosonate cytidylyltransferase, EC 2.7.7.38
   KDO + CTP => CMP-KDO + PPi + H+  (cytosol)
   Genes: cmed:FE773_05215

4. Endotoxin Synthesis (myristoyl transferase), EC 2.3.1.-
   kdo2-lipid a + ACP <=> Lauroyl-KDO2-lipid IV(A) + Myristoyl-ACP  (cytosol)
   Genes: btrh:F543_17070